One subsystem of AGORA2 Escherichia coli O103H25 str NIPH 11060424, a genome-scale metabolic model of Escherichia coli O103H25 str NIPH 11060424, version 2.01: 133 reactions and 15 genes.

- 10-methyl-trans-undec-2-enoyl-ACP + proton + Nicotinamide adenine dinucleotide - reduced -> 10-methyl-undecanoyl-ACP + Nicotinamide adenine dinucleotide in the cytosol. 10-methyl-trans-undec-2-enoyl-ACPNAD+ oxidoreductase (A-specific) (EC 1.3.1.9), encoded by M3E_RS0106895.
- 10-methyl-undecanoyl-ACP + proton + Malonyl-[acyl-carrier protein] -> 12-methyl-3-oxo-tridecanoyl-ACP + acyl carrier protein + Carbon dioxide in the cytosol. 10-methyl-undecanoyl-ACPmalonyl-[acyl-carrier-protein] C-acyltransferase (decarboxylating) (EC 2.3.1.41), encoded by M3E_RS0105700 and M3E_RS0105725.
- 12-methyl-3-oxo-tridecanoyl-ACP + proton + Nicotinamide adenine dinucleotide phosphate - reduced <-> 12-methyl-3-hydroxy-tridecanoyl-ACP + Nicotinamide adenine dinucleotide phosphate in the cytosol. 12-methyl-3-oxo-tridecanoyl-ACPNADP+ oxidoreductase (EC 1.1.1.100), encoded by M3E_RS0123460 or M3E_RS0105715 or M3E_RS0110550.
- acyl carrier protein + Carbon dioxide + Water + Myristoyl-ACP (n-C14:0ACP) + 2 Nicotinamide adenine dinucleotide phosphate -> Dodecanoyl-ACP (n-C12:0ACP) + 3 proton + Malonyl-[acyl-carrier protein] + 2 Nicotinamide adenine dinucleotide phosphate - reduced in the cytosol. Fatty-acyl-ACP synthase (n-C14:0ACP), reversed, no gene assigned.
- Dodecanoyl-ACP (n-C12:0ACP) + proton + Malonyl-[acyl-carrier protein] -> 3-Oxotetradecanoyl-[acyl-carrier protein] + acyl carrier protein + Carbon dioxide in the cytosol. 3-oxoacyl-[acyl-carrier-protein] synthase (n-C14:0) (EC 2.3.1.41), encoded by (M3E_RS0105725 and M3E_RS0105700) or M3E_RS0112645.
- 3-Oxotetradecanoyl-[acyl-carrier protein] + proton + Nicotinamide adenine dinucleotide phosphate - reduced <-> (R)-3-Hydroxytetradecanoyl-[acyl-carrier protein] + Nicotinamide adenine dinucleotide phosphate in the cytosol. 3-oxoacyl-[acyl-carrier-protein] reductase (n-C14:0) (EC 1.1.1.100), encoded by M3E_RS0110550 or M3E_RS0123460 or M3E_RS0105715.
- (R)-3-Hydroxytetradecanoyl-[acyl-carrier protein] -> Water + trans-Tetradec-2-enoyl-[acyl-carrier protein] in the cytosol. 3-hydroxyacyl-[acyl-carrier-protein] dehydratase (n-C14:0) (EC 4.2.1.59), no gene assigned.
- proton + Nicotinamide adenine dinucleotide - reduced + trans-Tetradec-2-enoyl-[acyl-carrier protein] -> Myristoyl-ACP (n-C14:0ACP) + Nicotinamide adenine dinucleotide in the cytosol. enoyl-[acyl-carrier-protein] reductase (NADH) (n-C14:0) (EC 1.3.1.9), encoded by M3E_RS0106895.
- proton + Malonyl-[acyl-carrier protein] + Myristoyl-ACP (n-C14:0ACP) -> 3-Oxohexadecanoyl-[acyl-carrier protein] + acyl carrier protein + Carbon dioxide in the cytosol. 3-oxoacyl-[acyl-carrier-protein] synthase (n-C16:0) (EC 2.3.1.41), encoded by (M3E_RS0105700 and M3E_RS0105725) or M3E_RS0112645.
- 3-Oxohexadecanoyl-[acyl-carrier protein] + proton + Nicotinamide adenine dinucleotide phosphate - reduced <-> R-3-hydroxypalmitoyl-[acyl-carrier protein] + Nicotinamide adenine dinucleotide phosphate in the cytosol. 3-oxoacyl-[acyl-carrier-protein] reductase (n-C16:0) (EC 1.1.1.100), encoded by M3E_RS0110550 or M3E_RS0105715 or M3E_RS0123460.
- R-3-hydroxypalmitoyl-[acyl-carrier protein] -> Water + trans-Hexadec-2-enoyl-[acyl-carrier protein] in the cytosol. 3-hydroxyacyl-[acyl-carrier-protein] dehydratase (n-C16:0) (EC 4.2.1.59), no gene assigned.
- proton + Nicotinamide adenine dinucleotide - reduced + trans-Hexadec-2-enoyl-[acyl-carrier protein] -> Nicotinamide adenine dinucleotide + Palmitoyl-ACP (n-C16:0ACP) in the cytosol. enoyl-[acyl-carrier-protein] reductase (NADH) (n-C16:0) (EC 1.3.1.9), encoded by M3E_RS0106895.
- proton + Malonyl-[acyl-carrier protein] + Palmitoyl-ACP (n-C16:0ACP) -> 3-Oxooctadecanoyl-[acyl-carrier protein] + acyl carrier protein + Carbon dioxide in the cytosol. 3-oxoacyl-[acyl-carrier-protein] synthase (n-C18:0) (EC 2.3.1.41), encoded by M3E_RS0105725 and M3E_RS0105700.
- 3-Oxooctadecanoyl-[acyl-carrier protein] + proton + Nicotinamide adenine dinucleotide phosphate - reduced <-> (R)-3-Hydroxyoctadecanoyl-[acyl-carrier protein] + Nicotinamide adenine dinucleotide phosphate in the cytosol. 3-oxoacyl-[acyl-carrier-protein] reductase (n-C18:0) (EC 1.1.1.100), encoded by M3E_RS0123460 or M3E_RS0105715 or M3E_RS0110550.
- (R)-3-Hydroxyoctadecanoyl-[acyl-carrier protein] -> Water + trans-octadec-2-enoyl-[acyl-carrier protein] in the cytosol. 3-hydroxyacyl-[acyl-carrier-protein] dehydratase (n-C18:0) (EC 4.2.1.59), no gene assigned.
- proton + Nicotinamide adenine dinucleotide - reduced + trans-octadec-2-enoyl-[acyl-carrier protein] -> Nicotinamide adenine dinucleotide + Octadecanoyl-ACP (n-C18:0ACP) in the cytosol. enoyl-[acyl-carrier-protein] reductase (NADH) (n-C18:0) (EC 1.3.1.9), encoded by M3E_RS0106895.
- proton + Malonyl-[acyl-carrier protein] + Octanoyl-ACP (n-C8:0ACP) -> 3-Oxodecanoyl-[acyl-carrier protein] + acyl carrier protein + Carbon dioxide in the cytosol. 3-oxoacyl-[acyl-carrier-protein] synthase (n-C10:0) (EC 2.3.1.41), encoded by (M3E_RS0105700 and M3E_RS0105725) or M3E_RS0112645.
- 3-Oxodecanoyl-[acyl-carrier protein] + proton + Nicotinamide adenine dinucleotide phosphate - reduced <-> (R)-3-Hydroxydecanoyl-[acyl-carrier protein] + Nicotinamide adenine dinucleotide phosphate in the cytosol. 3-oxoacyl-[acyl-carrier-protein] reductase (n-C10:0) (EC 1.1.1.100), encoded by M3E_RS0110550 or M3E_RS0105715 or M3E_RS0123460.
- (R)-3-Hydroxydecanoyl-[acyl-carrier protein] -> Water + trans-Dec-2-enoyl-[acyl-carrier protein] in the cytosol. 3-hydroxyacyl-[acyl-carrier-protein] dehydratase (n-C10:0) (EC 4.2.1.59), no gene assigned.
- proton + Nicotinamide adenine dinucleotide - reduced + trans-Dec-2-enoyl-[acyl-carrier protein] -> Decanoyl-ACP (n-C10:0ACP) + Nicotinamide adenine dinucleotide in the cytosol. enoyl-[acyl-carrier-protein] reductase (NADH) (n-C10:0) (EC 1.3.1.9), encoded by M3E_RS0106895.
- Decanoyl-ACP (n-C10:0ACP) + proton + Malonyl-[acyl-carrier protein] -> 3-Oxododecanoyl-[acyl-carrier protein] + acyl carrier protein + Carbon dioxide in the cytosol. 3-oxoacyl-[acyl-carrier-protein] synthase (n-C12:0) (EC 2.3.1.41), encoded by (M3E_RS0105700 and M3E_RS0105725) or M3E_RS0112645.
- 3-Oxododecanoyl-[acyl-carrier protein] + proton + Nicotinamide adenine dinucleotide phosphate - reduced <-> (R)-3-Hydroxydodecanoyl-[acyl-carrier protein] + Nicotinamide adenine dinucleotide phosphate in the cytosol. 3-oxoacyl-[acyl-carrier-protein] reductase (n-C12:0) (EC 1.1.1.100), encoded by M3E_RS0110550 or M3E_RS0123460 or M3E_RS0105715.
- (R)-3-Hydroxydodecanoyl-[acyl-carrier protein] -> Water + trans-Dodec-2-enoyl-[acyl-carrier protein] in the cytosol. 3-hydroxyacyl-[acyl-carrier-protein] dehydratase (n-C12:0) (EC 4.2.1.59), no gene assigned.
- proton + Nicotinamide adenine dinucleotide - reduced + trans-Dodec-2-enoyl-[acyl-carrier protein] -> Dodecanoyl-ACP (n-C12:0ACP) + Nicotinamide adenine dinucleotide in the cytosol. enoyl-[acyl-carrier-protein] reductase (NADH) (n-C12:0) (EC 1.3.1.9), encoded by M3E_RS0106895.
- 10-methyl-dodecanoyl-ACP + proton + Malonyl-[acyl-carrier protein] -> 12-methyl-3-oxo-tetra-decanoyl-ACP + acyl carrier protein + Carbon dioxide in the cytosol. 10-methyl-dodecanoyl-ACPmalonyl-[acyl-carrier-protein] C-acyltransferase (decarboxylating) (EC 2.3.1.41), encoded by M3E_RS0105700 and M3E_RS0105725.
- 12-methyl-3-oxo-tetra-decanoyl-ACP + proton + Nicotinamide adenine dinucleotide phosphate - reduced <-> 12-methyl-3-hydroxy-tetra-decanoyl-ACP + Nicotinamide adenine dinucleotide phosphate in the cytosol. 12-methyl-3-oxo-tetra-decanoyl-ACPNADP+ oxidoreductase (EC 1.1.1.100), encoded by M3E_RS0110550 or M3E_RS0105715 or M3E_RS0123460.
- 12-methyl-3-hydroxy-tetra-decanoyl-ACP -> 12-methyl-trans-tetra-dec-2-enoyl-ACP + Water in the cytosol. 12-methyl-3-hydroxy-tetra-decanoyl-ACP hydro-lyase (EC 4.2.1.59), no gene assigned.
- 12-methyl-trans-tetra-dec-2-enoyl-ACP + proton + Nicotinamide adenine dinucleotide - reduced -> 12-methyl-tetra-decanoyl-ACP + Nicotinamide adenine dinucleotide in the cytosol. 12-methyl-trans-tetra-dec-2-enoyl-ACPNAD+ oxidoreductase (A-specific) (EC 1.3.1.9), encoded by M3E_RS0106895.
- 12-methyl-tetra-decanoyl-ACP + proton + Malonyl-[acyl-carrier protein] -> 14-methyl-3-oxo-hexa-decanoyl-ACP + acyl carrier protein + Carbon dioxide in the cytosol. 12-methyl-tetra-decanoyl-ACPmalonyl-[acyl-carrier-protein] C-acyltransferase (decarboxylating) (EC 2.3.1.41), encoded by M3E_RS0105700 and M3E_RS0105725.
- 14-methyl-3-oxo-hexa-decanoyl-ACP + proton + Nicotinamide adenine dinucleotide phosphate - reduced <-> 14-methyl-3-hydroxy-hexa-decanoyl-ACP + Nicotinamide adenine dinucleotide phosphate in the cytosol. 14-methyl-3-oxo-hexa-decanoyl-ACPNADP+ oxidoreductase (EC 1.1.1.100), encoded by M3E_RS0123460 or M3E_RS0105715 or M3E_RS0110550.
- 14-methyl-3-hydroxy-hexa-decanoyl-ACP -> 14-methyl-trans-hexa-dec-2-enoyl-ACP + Water in the cytosol. 14-methyl-3-hydroxy-hexa-decanoyl-ACP hydro-lyase (EC 4.2.1.59), no gene assigned.
- 14-methyl-trans-hexa-dec-2-enoyl-ACP + proton + Nicotinamide adenine dinucleotide - reduced -> 14-methyl-hexa-decanoyl-ACP + Nicotinamide adenine dinucleotide in the cytosol. 14-methyl-trans-hexa-dec-2-enoyl-ACPNAD+ oxidoreductase (A-specific) (EC 1.3.1.9), encoded by M3E_RS0106895.
- 11-methyl-dodecanoyl-ACP + proton + Malonyl-[acyl-carrier protein] -> 13-methyl-3-oxo-tetra-decanoyl-ACP + acyl carrier protein + Carbon dioxide in the cytosol. 11-methyl-dodecanoyl-ACPmalonyl-[acyl-carrier-protein] C-acyltransferase (decarboxylating) (EC 2.3.1.41), encoded by M3E_RS0105700 and M3E_RS0105725.
- 13-methyl-3-oxo-tetra-decanoyl-ACP + proton + Nicotinamide adenine dinucleotide phosphate - reduced <-> 13-methyl-3-hydroxy-tetra-decanoyl-ACP + Nicotinamide adenine dinucleotide phosphate in the cytosol. 13-methyl-3-oxo-tetra-decanoyl-ACPNADP+ oxidoreductase (EC 1.1.1.100), encoded by M3E_RS0110550 or M3E_RS0123460 or M3E_RS0105715.
- 13-methyl-3-hydroxy-tetra-decanoyl-ACP -> 13-methyl-trans-tetra-dec-2-enoyl-ACP + Water in the cytosol. 13-methyl-3-hydroxy-tetra-decanoyl-ACP hydro-lyase (EC 4.2.1.59), no gene assigned.
- 13-methyl-trans-tetra-dec-2-enoyl-ACP + proton + Nicotinamide adenine dinucleotide - reduced -> 13-methyl-tetra-decanoyl-ACP + Nicotinamide adenine dinucleotide in the cytosol. 13-methyl-trans-tetra-dec-2-enoyl-ACPNAD+ oxidoreductase (A-specific) (EC 1.3.1.9), encoded by M3E_RS0106895.
- 13-methyl-tetra-decanoyl-ACP + proton + Malonyl-[acyl-carrier protein] -> 15-methyl-3-oxo-hexa-decanoyl-ACP + acyl carrier protein + Carbon dioxide in the cytosol. 13-methyl-tetra-decanoyl-ACPmalonyl-[acyl-carrier-protein] C-acyltransferase (decarboxylating) (EC 2.3.1.41), encoded by M3E_RS0105725 and M3E_RS0105700.
- 15-methyl-3-oxo-hexa-decanoyl-ACP + proton + Nicotinamide adenine dinucleotide phosphate - reduced <-> 15-methyl-3-hydroxy-hexa-decanoyl-ACP + Nicotinamide adenine dinucleotide phosphate in the cytosol. 15-methyl-3-oxo-hexa-decanoyl-ACPNADP+ oxidoreductase (EC 1.1.1.100), encoded by M3E_RS0110550 or M3E_RS0105715 or M3E_RS0123460.
- 15-methyl-3-hydroxy-hexa-decanoyl-ACP -> 15-methyl-trans-hexa-dec-2-enoyl-ACP + Water in the cytosol. 15-methyl-3-hydroxy-hexa-decanoyl-ACP hydro-lyase (EC 4.2.1.59), no gene assigned.
- 15-methyl-trans-hexa-dec-2-enoyl-ACP + proton + Nicotinamide adenine dinucleotide - reduced -> 15-methyl-hexa-decanoyl-ACP + Nicotinamide adenine dinucleotide in the cytosol. 15-methyl-trans-hexa-dec-2-enoyl-ACPNAD+ oxidoreductase (A-specific) (EC 1.3.1.9), encoded by M3E_RS0106895.
- 12-methyl-tridecanoyl-ACP + proton + Malonyl-[acyl-carrier protein] -> 14-methyl-3-oxo-pentadecanoyl-ACP + acyl carrier protein + Carbon dioxide in the cytosol. 12-methyl-tridecanoyl-ACPmalonyl-[acyl-carrier-protein] C-acyltransferase (decarboxylating) (EC 2.3.1.41), encoded by M3E_RS0105725 and M3E_RS0105700.
- 14-methyl-3-oxo-pentadecanoyl-ACP + proton + Nicotinamide adenine dinucleotide phosphate - reduced <-> 14-methyl-3-hydroxy-pentadecanoyl-ACP + Nicotinamide adenine dinucleotide phosphate in the cytosol. 14-methyl-3-oxo-pentadecanoyl-ACPNADP+ oxidoreductase (EC 1.1.1.100), encoded by M3E_RS0110550 or M3E_RS0105715 or M3E_RS0123460.
- 2-methylpropionyl-ACP,isobutyryl-ACP + proton + Malonyl-[acyl-carrier protein] -> 4-methyl-3-oxo-pentanoyl-ACP + acyl carrier protein + Carbon dioxide in the cytosol. 2-methylpropionyl-ACPmalonyl-[acyl-carrier-protein] C-acyltransferase (decarboxylating) (EC 2.3.1.41), encoded by M3E_RS0105700 and M3E_RS0105725.
- 4-methyl-3-oxo-pentanoyl-ACP + proton + Nicotinamide adenine dinucleotide phosphate - reduced <-> 4-methyl-3-hydroxy-pentanoyl-ACP + Nicotinamide adenine dinucleotide phosphate in the cytosol. 4-methyl-3-oxo-pentanoyl-ACPNADP+ oxidoreductase (EC 1.1.1.100), encoded by M3E_RS0123460 or M3E_RS0105715 or M3E_RS0110550.
- 3-methylbutanoyl-ACP,isovaleryl-ACP + proton + Malonyl-[acyl-carrier protein] -> 5-methyl-3-oxo-hexanoyl-ACP + acyl carrier protein + Carbon dioxide in the cytosol. 3-methylbutanoyl-ACPmalonyl-[acyl-carrier-protein] C-acyltransferase (decarboxylating) (EC 2.3.1.41), encoded by M3E_RS0105700 and M3E_RS0105725.
- 5-methyl-3-oxo-hexanoyl-ACP + proton + Nicotinamide adenine dinucleotide phosphate - reduced <-> 5-methyl-3-hydroxy-hexanoyl-ACP + Nicotinamide adenine dinucleotide phosphate in the cytosol. 5-methyl-3-oxo-hexanoyl-ACPNADP+ oxidoreductase (EC 1.1.1.100), encoded by M3E_RS0105715 or M3E_RS0123460 or M3E_RS0110550.
- 5-methyl-3-hydroxy-hexanoyl-ACP -> 5-methyl-trans-hex-2-enoyl-ACP + Water in the cytosol. 5-methyl-3-hydroxy-hexanoyl-ACP hydro-lyase (EC 4.2.1.59), no gene assigned.
- 5-methyl-trans-hex-2-enoyl-ACP + proton + Nicotinamide adenine dinucleotide - reduced -> 5-methyl-hexanoyl-ACP + Nicotinamide adenine dinucleotide in the cytosol. 5-methyl-trans-hex-2-enoyl-ACPNAD+ oxidoreductase (A-specific) (EC 1.3.1.9), encoded by M3E_RS0106895.
- 5-methyl-hexanoyl-ACP + proton + Malonyl-[acyl-carrier protein] -> 7-methyl-3-oxo-octanoyl-ACP + acyl carrier protein + Carbon dioxide in the cytosol. 5-methyl-hexanoyl-ACPmalonyl-[acyl-carrier-protein] C-acyltransferase (decarboxylating) (EC 2.3.1.41), encoded by M3E_RS0105700 and M3E_RS0105725.
- 7-methyl-3-oxo-octanoyl-ACP + proton + Nicotinamide adenine dinucleotide phosphate - reduced <-> 7-methyl-3-hydroxy-octanoyl-ACP + Nicotinamide adenine dinucleotide phosphate in the cytosol. 7-methyl-3-oxo-octanoyl-ACPNADP+ oxidoreductase (EC 1.1.1.100), encoded by M3E_RS0110550 or M3E_RS0123460 or M3E_RS0105715.
- 7-methyl-3-hydroxy-octanoyl-ACP -> 7-methyl-trans-oct-2-enoyl-ACP + Water in the cytosol. 7-methyl-3-hydroxy-octanoyl-ACP hydro-lyase (EC 4.2.1.59), no gene assigned.
- 7-methyl-trans-oct-2-enoyl-ACP + proton + Nicotinamide adenine dinucleotide - reduced -> 7-methyl-octanoyl-ACP + Nicotinamide adenine dinucleotide in the cytosol. 7-methyl-trans-oct-2-enoyl-ACPNAD+ oxidoreductase (A-specific) (EC 1.3.1.9), encoded by M3E_RS0106895.
- 7-methyl-octanoyl-ACP + proton + Malonyl-[acyl-carrier protein] -> 9-methyl-3-oxo-decanoyl-ACP + acyl carrier protein + Carbon dioxide in the cytosol. 7-methyl-octanoyl-ACPmalonyl-[acyl-carrier-protein] C-acyltransferase (decarboxylating) (EC 2.3.1.41), encoded by M3E_RS0105725 and M3E_RS0105700.
- 9-methyl-3-oxo-decanoyl-ACP + proton + Nicotinamide adenine dinucleotide phosphate - reduced <-> 9-methyl-3-hydroxy-decanoyl-ACP + Nicotinamide adenine dinucleotide phosphate in the cytosol. 9-methyl-3-oxo-decanoyl-ACPNADP+ oxidoreductase (EC 1.1.1.100), encoded by M3E_RS0105715 or M3E_RS0123460 or M3E_RS0110550.
- 9-methyl-3-hydroxy-decanoyl-ACP -> 9-methyl-trans-dec-2-enoyl-ACP + Water in the cytosol. 9-methyl-3-hydroxy-decanoyl-ACP hydro-lyase (EC 4.2.1.59), no gene assigned.
- 9-methyl-trans-dec-2-enoyl-ACP + proton + Nicotinamide adenine dinucleotide - reduced -> 9-methyl-decanoyl-ACP + Nicotinamide adenine dinucleotide in the cytosol. 9-methyl-trans-dec-2-enoyl-ACPNAD+ oxidoreductase (A-specific) (EC 1.3.1.9), encoded by M3E_RS0106895.
- 9-methyl-decanoyl-ACP + proton + Malonyl-[acyl-carrier protein] -> 11-methyl-3-oxo-dodecanoyl-ACP + acyl carrier protein + Carbon dioxide in the cytosol. 9-methyl-decanoyl-ACPmalonyl-[acyl-carrier-protein] C-acyltransferase (decarboxylating) (EC 2.3.1.41), encoded by M3E_RS0105725 and M3E_RS0105700.
- 11-methyl-3-oxo-dodecanoyl-ACP + proton + Nicotinamide adenine dinucleotide phosphate - reduced <-> 11-methyl-3-hydroxy-dodecanoyl-ACP + Nicotinamide adenine dinucleotide phosphate in the cytosol. 11-methyl-3-oxo-dodecanoyl-ACPNADP+ oxidoreductase (EC 1.1.1.100), encoded by M3E_RS0110550 or M3E_RS0123460 or M3E_RS0105715.
- 11-methyl-3-hydroxy-dodecanoyl-ACP -> 11-methyl-trans-dodec-2-enoyl-ACP + Water in the cytosol. 11-methyl-3-hydroxy-dodecanoyl-ACP hydro-lyase (EC 4.2.1.59), no gene assigned.
- 11-methyl-trans-dodec-2-enoyl-ACP + proton + Nicotinamide adenine dinucleotide - reduced -> 11-methyl-dodecanoyl-ACP + Nicotinamide adenine dinucleotide in the cytosol. 11-methyl-trans-dodec-2-enoyl-ACPNAD+ oxidoreductase (A-specific) (EC 1.3.1.9), encoded by M3E_RS0106895.
- 2-methylbutanoyl-ACP,2-methylbutyryl-ACP + proton + Malonyl-[acyl-carrier protein] -> 4-methyl-3-oxo-hexanoyl-ACP + acyl carrier protein + Carbon dioxide in the cytosol. 4-methyl-3-oxo-hexanoyl-ACPmalonyl-[acyl-carrier-protein] C-acyltransferase (decarboxylating) (EC 2.3.1.41), encoded by M3E_RS0105725 and M3E_RS0105700.
- 4-methyl-3-oxo-hexanoyl-ACP + proton + Nicotinamide adenine dinucleotide phosphate - reduced <-> 4-methyl-3-hydroxy-hexanoyl-ACP + Nicotinamide adenine dinucleotide phosphate in the cytosol. 4-methyl-3-oxo-hexanoyl-ACPNADP+ oxidoreductase (EC 1.1.1.100), encoded by M3E_RS0110550 or M3E_RS0123460 or M3E_RS0105715.
- 4-methyl-3-hydroxy-hexanoyl-ACP -> 4-methyl-trans-hex-2-enoyl-ACP + Water in the cytosol. 4-methyl-3-hydroxy-hexanoyl-ACP hydro-lyase (EC 4.2.1.59), no gene assigned.
- 4-methyl-trans-hex-2-enoyl-ACP + proton + Nicotinamide adenine dinucleotide - reduced -> 4-methyl-hexanoyl-ACP + Nicotinamide adenine dinucleotide in the cytosol. 4-methyl-trans-hex-2-enoyl-ACPNAD+ oxidoreductase (A-specific) (EC 1.3.1.9), encoded by M3E_RS0106895.
- 4-methyl-hexanoyl-ACP + proton + Malonyl-[acyl-carrier protein] -> 6-methyl-3-oxo-octanoyl-ACP + acyl carrier protein + Carbon dioxide in the cytosol. 4-methyl-hexanoyl-ACPmalonyl-[acyl-carrier-protein] C-acyltransferase (decarboxylating) (EC 2.3.1.41), encoded by M3E_RS0105700 and M3E_RS0105725.
- 6-methyl-3-oxo-octanoyl-ACP + proton + Nicotinamide adenine dinucleotide phosphate - reduced <-> 6-methyl-3-hydroxy-octanoyl-ACP + Nicotinamide adenine dinucleotide phosphate in the cytosol. 6-methyl-3-oxo-octanoyl-ACPNADP+ oxidoreductase (EC 1.1.1.100), encoded by M3E_RS0110550 or M3E_RS0123460 or M3E_RS0105715.
- 6-methyl-3-hydroxy-octanoyl-ACP -> 6-methyl-trans-oct-2-enoyl-ACP + Water in the cytosol. 6-methyl-3-hydroxy-octanoyl-ACP hydro-lyase (EC 4.2.1.59), no gene assigned.
- 6-methyl-trans-oct-2-enoyl-ACP + proton + Nicotinamide adenine dinucleotide - reduced -> 6-methyl-octanoyl-ACP + Nicotinamide adenine dinucleotide in the cytosol. 6-methyl-trans-oct-2-enoyl-ACPNAD+ oxidoreductase (A-specific) (EC 1.3.1.9), encoded by M3E_RS0106895.
- 6-methyl-octanoyl-ACP + proton + Malonyl-[acyl-carrier protein] -> 8-methyl-3-oxo-decanoyl-ACP + acyl carrier protein + Carbon dioxide in the cytosol. 6-methyl-octanoyl-ACPmalonyl-[acyl-carrier-protein] C-acyltransferase (decarboxylating) (EC 2.3.1.41), encoded by M3E_RS0105725 and M3E_RS0105700.
- 8-methyl-3-oxo-decanoyl-ACP + proton + Nicotinamide adenine dinucleotide phosphate - reduced <-> 8-methyl-3-hydroxy-decanoyl-ACP + Nicotinamide adenine dinucleotide phosphate in the cytosol. 8-methyl-3-oxo-decanoyl-ACPNADP+ oxidoreductase (EC 1.1.1.100), encoded by M3E_RS0105715 or M3E_RS0123460 or M3E_RS0110550.
- 8-methyl-3-hydroxy-decanoyl-ACP -> 8-methyl-trans-dec-2-enoyl-ACP + Water in the cytosol. 8-methyl-3-hydroxy-decanoyl-ACP hydro-lyase (EC 4.2.1.59), no gene assigned.
- 8-methyl-trans-dec-2-enoyl-ACP + proton + Nicotinamide adenine dinucleotide - reduced -> 8-methyl-decanoyl-ACP + Nicotinamide adenine dinucleotide in the cytosol. 8-methyl-trans-dec-2-enoyl-ACPNAD+ oxidoreductase (A-specific) (EC 1.3.1.9), encoded by M3E_RS0106895.
- 8-methyl-decanoyl-ACP + proton + Malonyl-[acyl-carrier protein] -> 10-methyl-3-oxo-dodecanoyl-ACP + acyl carrier protein + Carbon dioxide in the cytosol. 8-methyl-decanoyl-ACPmalonyl-[acyl-carrier-protein] C-acyltransferase (decarboxylating) (EC 2.3.1.41), encoded by M3E_RS0105700 and M3E_RS0105725.
- 10-methyl-3-oxo-dodecanoyl-ACP + proton + Nicotinamide adenine dinucleotide phosphate - reduced <-> 10-methyl-3-hydroxy-dodecanoyl-ACP + Nicotinamide adenine dinucleotide phosphate in the cytosol. 10-methyl-3-oxo-dodecanoyl-ACPNADP+ oxidoreductase (EC 1.1.1.100), encoded by M3E_RS0123460 or M3E_RS0105715 or M3E_RS0110550.
- 10-methyl-3-hydroxy-dodecanoyl-ACP -> 10-methyl-trans-dodec-2-enoyl-ACP + Water in the cytosol. 10-methyl-3-hydroxy-dodecanoyl-ACP hydro-lyase (EC 4.2.1.59), no gene assigned.
- 10-methyl-trans-dodec-2-enoyl-ACP + proton + Nicotinamide adenine dinucleotide - reduced -> 10-methyl-dodecanoyl-ACP + Nicotinamide adenine dinucleotide in the cytosol. 10-methyl-trans-dodec-2-enoyl-ACPNAD+ oxidoreductase (A-specific) (EC 1.3.1.9), encoded by M3E_RS0106895.
- 4-methyl-pentanoyl-ACP + proton + Malonyl-[acyl-carrier protein] -> 6-methyl-3-oxo-heptanoyl-ACP + acyl carrier protein + Carbon dioxide in the cytosol. 4-methyl-pentanoyl-ACPmalonyl-[acyl-carrier-protein] C-acyltransferase (decarboxylating) (EC 2.3.1.41), encoded by M3E_RS0105725 and M3E_RS0105700.
- 6-methyl-3-oxo-heptanoyl-ACP + proton + Nicotinamide adenine dinucleotide phosphate - reduced <-> 6-methyl-3-hydroxy-heptanoyl-ACP + Nicotinamide adenine dinucleotide phosphate in the cytosol. 6-methyl-3-oxo-heptanoyl-ACPNADP+ oxidoreductase (EC 1.1.1.100), encoded by M3E_RS0123460 or M3E_RS0105715 or M3E_RS0110550.
- Butyryl-ACP (n-C4:0ACP) + proton + Malonyl-[acyl-carrier protein] -> 3-Oxohexanoyl-[acyl-carrier protein] + acyl carrier protein + Carbon dioxide in the cytosol. 3-oxoacyl-[acyl-carrier-protein] synthase (n-C6:0) (EC 2.3.1.41), encoded by (M3E_RS0105700 and M3E_RS0105725) or M3E_RS0112645.
- 3-Oxohexanoyl-[acyl-carrier protein] + proton + Nicotinamide adenine dinucleotide phosphate - reduced <-> (R)-3-Hydroxyhexanoyl-[acyl-carrier protein] + Nicotinamide adenine dinucleotide phosphate in the cytosol. 3-oxoacyl-[acyl-carrier-protein] reductase (n-C6:0) (EC 1.1.1.100), encoded by M3E_RS0110550 or M3E_RS0105715 or M3E_RS0123460.
- (R)-3-Hydroxyhexanoyl-[acyl-carrier protein] -> Water + trans-Hex-2-enoyl-[acyl-carrier protein] in the cytosol. 3-hydroxyacyl-[acyl-carrier-protein] dehydratase (n-C6:0) (EC 4.2.1.59), no gene assigned.
- proton + Nicotinamide adenine dinucleotide - reduced + trans-Hex-2-enoyl-[acyl-carrier protein] -> Hexanoyl-ACP (n-C6:0ACP) + Nicotinamide adenine dinucleotide in the cytosol. enoyl-[acyl-carrier-protein] reductase (NADH) (n-C6:0) (EC 1.3.1.9), encoded by M3E_RS0106895.
- proton + Hexanoyl-ACP (n-C6:0ACP) + Malonyl-[acyl-carrier protein] -> 3-Oxooctanoyl-[acyl-carrier protein] + acyl carrier protein + Carbon dioxide in the cytosol. 3-oxoacyl-[acyl-carrier-protein] synthase (n-C8:0) (EC 2.3.1.41), encoded by (M3E_RS0105725 and M3E_RS0105700) or M3E_RS0112645.
- 3-Oxooctanoyl-[acyl-carrier protein] + proton + Nicotinamide adenine dinucleotide phosphate - reduced <-> (R)-3-Hydroxyoctanoyl-[acyl-carrier protein] + Nicotinamide adenine dinucleotide phosphate in the cytosol. 3-oxoacyl-[acyl-carrier-protein] reductase (n-C8:0) (EC 1.1.1.100), encoded by M3E_RS0105715 or M3E_RS0123460 or M3E_RS0110550.
- (R)-3-Hydroxyoctanoyl-[acyl-carrier protein] -> Water + trans-Oct-2-enoyl-[acyl-carrier protein] in the cytosol. 3-hydroxyacyl-[acyl-carrier-protein] dehydratase (n-C8:0) (EC 4.2.1.59), no gene assigned.
- proton + Nicotinamide adenine dinucleotide - reduced + trans-Oct-2-enoyl-[acyl-carrier protein] -> Nicotinamide adenine dinucleotide + Octanoyl-ACP (n-C8:0ACP) in the cytosol. enoyl-[acyl-carrier-protein] reductase (NADH) (n-C8:0) (EC 1.3.1.9), encoded by M3E_RS0106895.
- 6-methyl-heptanoyl-ACP + proton + Malonyl-[acyl-carrier protein] -> 8-methyl-3-oxo-nonanoyl-ACP + acyl carrier protein + Carbon dioxide in the cytosol. 6-methyl-heptanoyl-ACPmalonyl-[acyl-carrier-protein] C-acyltransferase (decarboxylating) (EC 2.3.1.41), encoded by M3E_RS0105700 and M3E_RS0105725.
- 8-methyl-3-oxo-nonanoyl-ACP + proton + Nicotinamide adenine dinucleotide phosphate - reduced <-> 8-methyl-3-hydroxy-nonanoyl-ACP + Nicotinamide adenine dinucleotide phosphate in the cytosol. 8-methyl-3-oxo-nonanoyl-ACPNADP+ oxidoreductase (EC 1.1.1.100), encoded by M3E_RS0110550 or M3E_RS0123460 or M3E_RS0105715.
- 8-methyl-nonanoyl-ACP + proton + Malonyl-[acyl-carrier protein] -> 10-methyl-3-oxo-undecanoyl-ACP + acyl carrier protein + Carbon dioxide in the cytosol. 8-methyl-nonanoyl-ACPmalonyl-[acyl-carrier-protein] C-acyltransferase (decarboxylating) (EC 2.3.1.41), encoded by M3E_RS0105700 and M3E_RS0105725.
- 10-methyl-3-oxo-undecanoyl-ACP + proton + Nicotinamide adenine dinucleotide phosphate - reduced <-> 10-methyl-3-hydroxy-undecanoyl-ACP + Nicotinamide adenine dinucleotide phosphate in the cytosol. 10-methyl-3-oxo-undecanoyl-ACPNADP+ oxidoreductase (EC 1.1.1.100), encoded by M3E_RS0105715 or M3E_RS0123460 or M3E_RS0110550.
- Acetyl-ACP + proton + Malonyl-[acyl-carrier protein] -> acyl carrier protein + Acetoacetyl-ACP + Carbon dioxide in the cytosol. beta-ketoacyl-ACP synthase (EC 2.3.1.41), encoded by (M3E_RS0105725 and M3E_RS0105700) or M3E_RS0112645.
- Acetoacetyl-ACP + proton + Nicotinamide adenine dinucleotide phosphate - reduced <-> (3R)-3-Hydroxyacyl-[acyl-carrier protein] + Nicotinamide adenine dinucleotide phosphate in the cytosol. 3-oxoacyl-[acyl-carrier-protein] reductase (n-C4:0) (EC 1.1.1.100), encoded by M3E_RS0110550 or M3E_RS0105715 or M3E_RS0123460.
- (3R)-3-Hydroxyacyl-[acyl-carrier protein] -> But-2-enoyl-[acyl-carrier protein] + Water in the cytosol. 3-hydroxyacyl-[acyl-carrier-protein] dehydratase (n-C4:0) (EC 4.2.1.59), no gene assigned.
- But-2-enoyl-[acyl-carrier protein] + proton + Nicotinamide adenine dinucleotide - reduced -> Butyryl-ACP (n-C4:0ACP) + Nicotinamide adenine dinucleotide in the cytosol. enoyl-[acyl-carrier-protein] reductase (NADH) (n-C4:0) (EC 1.3.1.9), encoded by M3E_RS0106895.
- 12-methyl-trans-tridec-2-enoyl-ACP + proton + Nicotinamide adenine dinucleotide - reduced -> 12-methyl-tridecanoyl-ACP + Nicotinamide adenine dinucleotide in the cytosol. 12-methyl-trans-tridec-2-enoyl-ACPNAD+ oxidoreductase (A-specific) (EC 1.3.1.9), encoded by M3E_RS0106895.
- 14-methyl-trans-pentadec-2-enoyl-ACP + proton + Nicotinamide adenine dinucleotide - reduced -> 14-methyl-pentadecanoyl-ACP + Nicotinamide adenine dinucleotide in the cytosol. 14-methyl-trans-pentadec-2-enoyl-ACPNAD+ oxidoreductase (A-specific) (EC 1.3.1.9), encoded by M3E_RS0106895.
- 4-methyl-trans-pent-2-enoyl-ACP + proton + Nicotinamide adenine dinucleotide - reduced -> 4-methyl-pentanoyl-ACP + Nicotinamide adenine dinucleotide in the cytosol. 4-methyl-trans-pent-2-enoyl-ACPNAD+ oxidoreductase (A-specific) (EC 1.3.1.9), encoded by M3E_RS0106895.
- 6-methyl-trans-hept-2-enoyl-ACP + proton + Nicotinamide adenine dinucleotide - reduced -> 6-methyl-heptanoyl-ACP + Nicotinamide adenine dinucleotide in the cytosol. 6-methyl-trans-hept-2-enoyl-ACPNAD+ oxidoreductase (A-specific) (EC 1.3.1.9), encoded by M3E_RS0106895.
- 8-methyl-trans-non-2-enoyl-ACP + proton + Nicotinamide adenine dinucleotide - reduced -> 8-methyl-nonanoyl-ACP + Nicotinamide adenine dinucleotide in the cytosol. 8-methyl-trans-non-2-enoyl-ACPNAD+ oxidoreductase (A-specific) (EC 1.3.1.9), encoded by M3E_RS0106895.
- 2-Methylprop-2-enoyl-CoA + Water -> (S)-3-Hydroxyisobutyryl-CoA in the cytosol. 3-hydroxyacyl-CoA dehydratase (3-hydroxyisobutyryl-CoA) (EC 4.2.1.17), encoded by WP_001283541.1 or M3E_RS0120190 or M3E_RS0112725.
- (R)-3-hydroxybutanoyl-CoA(4-) <-> crotonoyl-CoA(4-) + Water in the cytosol. 3-hydroxyacyl-CoA ((R)-3-hydroxybutanoyl-CoA) (EC 4.2.1.55), encoded by M3E_RS0123450.
- (S)-3-hydroxybutanoyl-CoA(4-) <-> crotonoyl-CoA(4-) + Water in the cytosol. 3-hydroxyacyl-CoA dehydratase (3-hydroxybutanoyl-CoA) (EC 4.2.1.17), encoded by M3E_RS0112725 or WP_001283541.1 or M3E_RS0120190.
- 2-methylcrotonoyl-CoA(4-) + Water <-> (2S,3S)-3-hydroxy-2-methylbutanoyl-CoA(4-) in the cytosol. 2-Methylprop-2-enoyl-CoA (2-Methylbut-2-enoyl-CoA) (EC 4.2.1.17), encoded by M3E_RS0112725 or WP_001283541.1 or M3E_RS0120190.
- (2S,3S)-3-hydroxy-2-methylbutanoyl-CoA(4-) + Nicotinamide adenine dinucleotide <-> 2-methylacetoacetyl-CoA(4-) + proton + Nicotinamide adenine dinucleotide - reduced in the cytosol. 3-hydroxyacyl-CoA dehydrogenase (2-Methylacetoacetyl-CoA) (EC 1.1.1.35), encoded by ((M3E_RS0112725 or M3E_RS0120190) and unknown gene) or (M3E_RS0120190 or M3E_RS0112725).
- ATP + Coenzyme A + tetradecanoate (n-C14:0) -> AMP + Diphosphate + Tetradecanoyl-CoA (n-C14:0CoA) in the cytosol. Fatty-Acid- Coenzyme A Ligase (Tetradecanoate) (EC 6.2.1.3), encoded by M3E_RS0109240 or WP_032313295.1.
- ATP + Coenzyme A + Hexadecanoate (n-C16:0) -> AMP + Palmitoyl-CoA (n-C16:0CoA) + Diphosphate in the cytosol. C160 Fatty Acid Activation (EC 6.2.1.3), encoded by WP_032313295.1 or M3E_RS0109240.
- ATP + Coenzyme A + Hexadecenoate (n-C16:1) <-> AMP + Hexadecenoyl-CoA (n-C16:1CoA) + Diphosphate in the cytosol. Fatty-Acid- Coenzyme A Ligase (Hexadecenoate), encoded by M3E_RS0109240 or WP_032313295.1.
- ATP + Coenzyme A + octadecanoate (n-C18:0) -> AMP + Diphosphate + Stearoyl-CoA (n-C18:0CoA) in the cytosol. C180 Fatty Acid Activation (EC 6.2.1.3), encoded by WP_032313295.1 or M3E_RS0109240.
- ATP + Coenzyme A + octadecenoate (n-C18:1) -> AMP + Octadecenoyl-CoA (n-C18:1CoA) + Diphosphate in the cytosol. C181 Fatty Acid Activation (EC 6.2.1.3), encoded by M3E_RS0109240 or WP_032313295.1.
- ATP + Coenzyme A + Fatty acid (Anteiso-C15:0) <-> fa4coa,Anteiso-C15:0 CoA Anteisopentadecanoyl-CoA + AMP + Diphosphate in the cytosol. fatty-acid--CoA ligase (ANTEISO15) (EC 6.2.1.3), encoded by M3E_RS0109240 or WP_032313295.1.
- ATP + Coenzyme A + Fatty acid (Anteiso-C17:0) <-> fa12coa,Anteiso-C17:0 CoA Anteisoheptadecanoyl-CoA + AMP + Diphosphate in the cytosol. fatty-acid--CoA ligase (ANTEISO17) (EC 6.2.1.3), encoded by WP_032313295.1 or M3E_RS0109240.
- ATP + Coenzyme A + Fatty acid (Iso-C14:0) <-> AMP + fa1coa,Iso-C14:0 CoA Isotetradecanoyl-CoA + Diphosphate in the cytosol. fatty-acid--CoA ligase (ISO14) (EC 6.2.1.3), encoded by WP_032313295.1 or M3E_RS0109240.
- ATP + Coenzyme A + Fatty acid (Iso-C15:0) <-> AMP + fa3coa,Iso-C15:0 CoA Isopentadecanoyl-CoA + Diphosphate in the cytosol. fatty-acid--CoA ligase (ISO15) (EC 6.2.1.3), encoded by M3E_RS0109240 or WP_032313295.1.
- ATP + Coenzyme A + Fatty acid (iso-C16:0) <-> AMP + fa6coa,Iso-C16:0 CoA Isohexadecanoyl-CoA + Diphosphate in the cytosol. fatty-acid--CoA ligase (ISO16) (EC 6.2.1.3), encoded by M3E_RS0109240 or WP_032313295.1.
- ATP + Coenzyme A + Fatty acid (Iso-C17:0) <-> AMP + fa11coa, Iso-C17:0 CoA Isoheptadecanoyl-CoA + Diphosphate in the cytosol. fatty-acid--CoA ligase (ISO17) (EC 6.2.1.3), encoded by M3E_RS0109240 or WP_032313295.1.
- Acetoacetyl-CoA + proton + Nicotinamide adenine dinucleotide - reduced <-> (S)-3-hydroxybutanoyl-CoA(4-) + Nicotinamide adenine dinucleotide in the cytosol. 3-hydroxyacyl-CoA dehydrogenase (acetoacetyl-CoA) (EC 1.1.1.35), encoded by ((M3E_RS0112725 or M3E_RS0120190) and unknown gene) or (M3E_RS0120190 or M3E_RS0112725).
- 3-Oxohexanoyl-CoA + proton + Nicotinamide adenine dinucleotide - reduced <-> (S)-3-Hydroxyhexanoyl-CoA + Nicotinamide adenine dinucleotide in the cytosol. 3-hydroxyacyl-CoA dehydrogenase (3-oxohexanoyl-CoA) (EC 1.1.1.35), encoded by (unknown gene and (M3E_RS0112725 or M3E_RS0120190)) or (M3E_RS0120190 or M3E_RS0112725).
- 3-Oxooctanoyl-CoA + proton + Nicotinamide adenine dinucleotide - reduced <-> (S)-3-Hydroxyoctanoyl-CoA + Nicotinamide adenine dinucleotide in the cytosol. 3-hydroxyacyl-CoA dehydrogenase (3-oxooctanoyl-CoA) (EC 1.1.1.35), encoded by (unknown gene and (M3E_RS0120190 or M3E_RS0112725)) or (M3E_RS0120190 or M3E_RS0112725).
- (S)-3-Hydroxyoctanoyl-CoA <-> Water + trans-Oct-2-enoyl-CoA in the cytosol. 3-hydroxyacyl-CoA dehydratase (3-hydroxyoctanoyl-CoA) (EC 4.2.1.17), encoded by M3E_RS0112725 or M3E_RS0120190 or WP_001283541.1.
- 3-Oxodecanoyl-CoA + proton + Nicotinamide adenine dinucleotide - reduced <-> (S)-3-Hydroxydecanoyl-CoA + Nicotinamide adenine dinucleotide in the cytosol. 3-hydroxyacyl-CoA dehydrogenase (3-oxodecanoyl-CoA) (EC 1.1.1.35), encoded by ((M3E_RS0112725 or M3E_RS0120190) and unknown gene) or (M3E_RS0120190 or M3E_RS0112725).
- (S)-3-Hydroxydecanoyl-CoA <-> trans-Dec-2-enoyl-CoA + Water in the cytosol. 3-hydroxyacyl-CoA dehydratase (3-hydroxydecanoyl-CoA) (EC 4.2.1.17), encoded by WP_001283541.1 or M3E_RS0120190 or M3E_RS0112725.
- 3-Oxododecanoyl-CoA + proton + Nicotinamide adenine dinucleotide - reduced <-> (S)-3-Hydroxydodecanoyl-CoA + Nicotinamide adenine dinucleotide in the cytosol. 3-hydroxyacyl-CoA dehydrogenase (3-oxododecanoyl-CoA) (EC 1.1.1.35), encoded by ((M3E_RS0120190 or M3E_RS0112725) and unknown gene) or (M3E_RS0120190 or M3E_RS0112725).
- (S)-3-Hydroxydodecanoyl-CoA <-> trans-Dodec-2-enoyl-CoA + Water in the cytosol. 3-hydroxyacyl-CoA dehydratase (3-hydroxydodecanoyl-CoA) (EC 4.2.1.17), encoded by M3E_RS0112725 or WP_001283541.1 or M3E_RS0120190.
- 3-Oxotetradecanoyl-CoA + proton + Nicotinamide adenine dinucleotide - reduced <-> (S)-3-Hydroxytetradecanoyl-CoA + Nicotinamide adenine dinucleotide in the cytosol. 3-hydroxyacyl-CoA dehydrogenase (3-oxotetradecanoyl-CoA) (EC 1.1.1.35), encoded by (unknown gene and (M3E_RS0112725 or M3E_RS0120190)) or (M3E_RS0120190 or M3E_RS0112725).
- (S)-3-Hydroxytetradecanoyl-CoA <-> Water + trans-Tetradec-2-enoyl-CoA in the cytosol. 3-hydroxyacyl-CoA dehydratase (3-hydroxytetradecanoyl-CoA) (EC 4.2.1.17), encoded by WP_001283541.1 or M3E_RS0120190 or M3E_RS0112725.
- 3-oxopalmitoyl-CoA(4-) + proton + Nicotinamide adenine dinucleotide - reduced <-> (S)-3-Hydroxyhexadecanoyl-CoA + Nicotinamide adenine dinucleotide in the cytosol. 3-hydroxyacyl-CoA dehydrogenase (3-oxohexadecanoyl-CoA) (EC 1.1.1.35), encoded by (unknown gene and (M3E_RS0120190 or M3E_RS0112725)) or (M3E_RS0120190 or M3E_RS0112725).
- (S)-3-Hydroxyhexadecanoyl-CoA <-> Water + trans-Hexadec-2-enoyl-CoA in the cytosol. 3-hydroxyacyl-CoA dehydratase (3-hydroxyhexadecanoyl-CoA) (EC 4.2.1.17), encoded by M3E_RS0112725 or WP_001283541.1 or M3E_RS0120190.
- (3S)-3-Hydroxyadipyl-CoA + Nicotinamide adenine dinucleotide -> proton + Nicotinamide adenine dinucleotide - reduced + 3-Oxoadipyl-CoA in the cytosol. 3-hydroxyadipyl-CoA dehydrogenase (NADH) (EC 1.1.1.35), encoded by ((M3E_RS0120190 or M3E_RS0112725) and unknown gene) or (M3E_RS0120190 or M3E_RS0112725).
- docosanoylcoa + Water <-> Coenzyme A + Behenic acid + proton in the cytosol. Palmitoyl Coenzyme A Hydrolase, encoded by M3E_RS0101690 or M3E_RS0111605.
- Water + tetracosanoyl-CoA (n-C24:0CoA) <-> Coenzyme A + proton + lignocerate in the cytosol. Palmitoyl Coenzyme A Hydrolase (EC 3.1.2.2), encoded by M3E_RS0101690 or M3E_RS0111605.
- Water + nervonyl coenzyme A <-> Coenzyme A + proton + nervonate in the cytosol. RE3237, encoded by M3E_RS0101690 or M3E_RS0111605.
- 11-cis-eicosenoyl-CoA + Water <-> Eicosenoic acid + Coenzyme A + proton in the cytosol. RE3238, encoded by M3E_RS0101690 or M3E_RS0111605.
- cis-13-docosenoyl-CoA + Water <-> Coenzyme A + docosenoic acid (C22:1) + proton in the cytosol. RE3239, encoded by M3E_RS0111605 or M3E_RS0101690.

Genes: M3E_RS0110550, M3E_RS0105715, M3E_RS0123460, M3E_RS0105700, M3E_RS0105725, M3E_RS0112645, M3E_RS0106895, M3E_RS0112725, WP_001283541.1, M3E_RS0120190, M3E_RS0123450, M3E_RS0109240, WP_032313295.1, M3E_RS0101690, M3E_RS0111605

Subsystem: Fatty acid synthesis